Reactions with no subsystem in an organism or community that the file does not name
Subsystem of SRR9275180.asm1 (Gibbons-Lab/2021_microbiome_course_data), a genome-scale metabolic model of an organism or community that the file does not name. It holds 44 reactions and 29 genes.

1. Aryl alcohol dehydrogenase (AALDH)
   NADH + Phenylacetaldehyde ⇌ NAD+ + Phenylethyl alcohol  (cytosol)
   Genes: k141_61_81

2. Phosphomethylpyrimidine synthase (AHMMPS2)
   5-amino-1-(5-phospho-D-ribosyl)imidazole + S-Adenosyl-L-methionine → 4-Amino-2-methyl-5-phosphomethylpyrimidine + Carbon monoxide + 5'-Deoxyadenosine + Formate + H+ + L-Methionine  (cytosol)
   Genes: k141_16_16

3. 4-amino-5-hydroxymethyl-2-methylpyrimidine 5-phosphotransferase (ATP) (AHMMPDPT)
   4-Amino-2-methyl-5-phosphomethylpyrimidine + ATP → 2-Methyl-4-amino-5-hydroxymethylpyrimidine diphosphate + ADP + H+  (cytosol)

4. Biomass reaction (Growth)
   0.000223 10-Formyltetrahydrofolate + 0.513689 L-Alanine + 0.000223 S-Adenosyl-L-methionine + 0.295792 L-Arginine + 0.241055 L-Asparagine + 0.241055 L-Aspartate + 54.1248 ATP + 0.005205 Calcium + 0.005205 Chloride + 0.000576 CoA + 0.0001 Co2+ + 0.133508 CTP + 0.000709 Copper + 0.09158 L-Cysteine + 0.026166 DATP + 0.027017 DCTP + 0.027017 DGTP + 0.026166 DTTP + 0.000223 FAD + 0.006715 Fe2+ + 0.007808 Iron (Fe3+) + 0.26316 L-Glutamine + 0.26316 L-Glutamate + 0.612638 Glycine + 0.215096 GTP + 48.6015 H2O + 0.094738 L-Histidine + 0.290529 L-Isoleucine + 0.195193 Potassium + 0.450531 L-Leucine + 0.343161 L-Lysine + 0.153686 L-Methionine + 0.008675 Magnesium + 0.000223 5,10-Methylenetetrahydrofolate + 0.000691 Manganese + 0.0001 Menaquinol 8 + 0.001831 NAD+ + 0.000447 NADP+ + 0.185265 L-Phenylalanine + 0.221055 L-Proline + 0.000223 Pyridoxal 5'-phosphate + 0.000223 Riboflavin C17H20N4O6 + 0.215792 L-Serine + 0.004338 Sulfate + 0.000223 5,6,7,8-Tetrahydrofolate + 0.000223 Thiamine diphosphate + 0.253687 L-Threonine + 0.056843 L-Tryptophan + 0.137896 L-Tyrosine + 0.1 Undecaprenyl-diphospho-N-acetylmuramoyl-(N-acetylglucosamine)-L-ala-D-glu-meso-2,6-diaminopimeloyl-D-ala-D-ala + 0.144104 UTP + 0.423162 L-Valine + 0.000341 Zinc → 53.95 ADP + 53.95 H+ + 53.9457 Phosphate + 0.773903 Diphosphate  (cytosol)

5. Phosphoribosylaminoimidazole carboxylase (AIRCra)
   5-amino-1-(5-phospho-D-ribosyl)imidazole + ATP + CO2 + H2O → 5-Carboxyamino-1-(5-phospho-D-ribosyl)imidazole + ADP + 2 H+ + Phosphate  (cytosol)
   Genes: k141_25_46

6. Phosphoribosylaminoimidazole carboxymutase (AIRCrb)
   5-Carboxyamino-1-(5-phospho-D-ribosyl)imidazole → 5-amino-1-(5-phospho-D-ribosyl)imidazole-4-carboxylate  (cytosol)
   Genes: k141_25_47

7. Anthranilate synthase (NH3) (ANSN)
   Chorismate + Ammonia → Anthranilate + H2O + Pyruvate  (cytosol)
   Genes: k141_40_9 and k141_41_35

8. Pyruvate acetaldehydetransferase (decarboxylating) (ACLSa_1)
   2 H+ + Pyruvate + Thiamine diphosphate → 2-(alpha-Hydroxyethyl)thiamine diphosphate + CO2  (cytosol)
   Genes: k141_0_40 and k141_0_41

9. 2-aceto-2-hydroxybutanoate synthase (ACHBS2)
   2-(alpha-Hydroxyethyl)thiamine diphosphate + 2-Oxobutanoate → (S)-2-Aceto-2-hydroxybutanoate + H+ + Thiamine diphosphate  (cytosol)
   Genes: k141_0_40 and k141_0_41

10. PDC
   2-(alpha-Hydroxyethyl)thiamine diphosphate ⇌ Acetaldehyde + Thiamine diphosphate  (cytosol)

11. Acetolactate synthase (ACLSb_1)
   2-(alpha-Hydroxyethyl)thiamine diphosphate + Pyruvate → (S)-2-Acetolactate + H+ + Thiamine diphosphate  (cytosol)
   Genes: k141_0_40 and k141_0_41

12. L-asparaginase (ASNN_1)
   L-Asparagine + H2O → L-Aspartate + H+ + Ammonia  (cytosol)
   Genes: k141_9_6

13. L-aspartate oxidase (deaminating; oxaloacetate) (ASPO5_2)
   L-Aspartate + H2O + O2 → Hydrogen peroxide + H+ + Ammonia + Oxaloacetate  (cytosol)
   Genes: k141_54_52

14. Creatinine amidohydrolase (CRTNh), EC 3.5.2.10
   Creatinine + H2O → Creatine cytosol  (cytosol)
   Genes: k141_67_43
   MetaNetX MNXR96915

15. CTP synthase (NH3) (CTPS1_2)
   ATP + Ammonia + UTP → ADP + CTP + H+ + Phosphate  (cytosol)
   Genes: k141_37_45

16. Cysteine lyase (nadph) (CYSLY3)
   L-Cysteine + H+ + NADPH → L-Alanine + Hydrogen sulfide + NADP+  (cytosol)
   Genes: k141_37_50
   MetaNetX MNXR97005

17. FGFT
   N2-Formyl-N1-(5-phospho-D-ribosyl)glycinamide + 2 H+ + 5,6,7,8-Tetrahydrofolate → N1-(5-Phospho-D-ribosyl)glycinamide + H2O + 5,10-Methenyltetrahydrofolate  (cytosol)
   Genes: k141_25_21

18. Aldose 1 epimerase (GALM)
   D-Galactose ⇌ Alpha D galactose  (cytosol)

19. Galactokinase (GALK2)
   Alpha D galactose + ATP → ADP + Alpha-D-Galactose 1-phosphate + H+  (cytosol)
   Genes: k141_59_52

20. Glutamine synthetase (GLNS_1)
   ATP + L-Glutamate + Ammonia → ADP + L-Glutamine + Phosphate  (cytosol)
   Genes: k141_45_11

21. Glutamyl tRNA synthetase (GLUTRS_2)
   ATP + L-Glutamate + TRNA (Glu) → AMP + L-Glutamyl-tRNA(Glu) + Diphosphate  (cytosol)
   Genes: k141_75_5

22. Glycine oxidase (GOX)
   Glycine + H2O + O2 → Glyoxylate + Hydrogen peroxide + H+ + Ammonia  (cytosol)
   Genes: k141_45_32

23. Glutaredoxin reductase (GRXR), EC 1.8.4.2
   Glutaredoxin (oxidized) + 2 Reduced glutathione → Glutaredoxin (reduced) + Oxidized glutathione  (cytosol)
   MetaNetX MNXR100431

24. Carboxylic acid dissociation (H2CO3D2)
   H+ + Bicarbonate ⇌ Carbonic acid  (cytosol)
   Genes: none (spontaneous)
   MetaNetX MNXR138494

25. Histidinol dehydrogenase (HISTDa_1)
   L-Histidinol + NAD+ → 2 H+ + L-Histidinal + NADH  (cytosol)
   Genes: k141_2_35

26. Histidinal dehydrogenase (HISTDb_1)
   H2O + L-Histidinal + NAD+ → H+ + L-Histidine + NADH  (cytosol)
   Genes: k141_2_35

27. 2C-methyl-D-erythritol 2,4 cyclodiphosphate dehydratase (FRDX) (MECDPDH3_syn)
   2-C-methyl-D-erythritol 2,4-cyclodiphosphate + 2 Reduced ferredoxin + H+ → 2 Oxidized ferredoxin + 1-hydroxy-2-methyl-2-(E)-butenyl 4-diphosphate + H2O  (cytosol)
   Genes: k141_16_33

28. NADH peroxidase (NADHPO), EC 1.11.1.1
   Hydrogen peroxide + H+ + NADH → 2 H2O + NAD+  (cytosol)
   Genes: k141_38_31 or k141_41_12 or (k141_41_12 and k141_41_13)
   Rhea 18509, 18510; KEGG R00090; MetaNetX MNXR101879

29. NADH oxidase (NOX), EC 1.6.3.1, 1.6.3.3
   H+ + NADH + O2 → Hydrogen peroxide + NAD+  (cytosol)
   Genes: k141_38_31
   Rhea 11264, 11265; KEGG R07171; MetaNetX MNXR102010

30. Prenyl transferase (PREN)
   Farnesyl diphosphate + 4 Isopentenyl diphosphate → All-trans-Heptaprenyl diphosphate + 4 Diphosphate  (cytosol)
   Genes: k141_78_2

31. L-threonine deaminase (THRD_L_1)
   L-Threonine → 2-Oxobutanoate + H+ + Ammonia  (cytosol)
   Genes: k141_21_7

32. Tryptophan synthase (TRPS3_1)
   C'-(3-Indolyl)-glycerol 3-phosphate → Glyceraldehyde 3-phosphate + Indole  (cytosol)
   Genes: k141_3_46 and k141_3_47

33. Tryptophan synthase (TRPS2_1)
   Indole + L-Serine ⇌ H2O + L-Tryptophan  (cytosol)
   Genes: k141_3_46 and k141_3_47

34. Aromatic amino acid aminotransferase phenylalanine (araphe3)
   Indolepyruvate + L-Phenylalanine ⇌ Phenylpyruvate + L-Tryptophan  (cytosol)
   Genes: k141_51_67

35. Aromatic amino acid aminotransferase phenylalanine (araphe1)
   4-Methyl-2-oxopentanoate + L-Phenylalanine ⇌ L-Leucine + Phenylpyruvate  (cytosol)
   Genes: k141_51_67

36. Aromatic amino acid aminotransferase tryptophan (aratry1)
   4-Methyl-2-oxopentanoate + L-Tryptophan ⇌ Indolepyruvate + L-Leucine  (cytosol)
   Genes: k141_51_67

37. Aromatic amino acid aminotransferase tryptophan (aratry2)
   (S)-3-Methyl-2-oxopentanoate + L-Tryptophan ⇌ L-Isoleucine + Indolepyruvate  (cytosol)
   Genes: k141_51_67

38. Aromatic amino acid aminotransferase phenylalanine (araphe2)
   (S)-3-Methyl-2-oxopentanoate + L-Phenylalanine ⇌ L-Isoleucine + Phenylpyruvate  (cytosol)
   Genes: k141_51_67

39. Aromatic amino acid aminotransferase tyrosine (aratyr2)
   (S)-3-Methyl-2-oxopentanoate + L-Tyrosine ⇌ 3-(4-Hydroxyphenyl)pyruvate + L-Isoleucine  (cytosol)
   Genes: k141_51_67

40. Aromatic amino acid aminotransferase tyrosine (aratyr1)
   4-Methyl-2-oxopentanoate + L-Tyrosine ⇌ 3-(4-Hydroxyphenyl)pyruvate + L-Leucine  (cytosol)
   Genes: k141_51_67

41. Aromatic amino acid aminotransferase tyrosine (aratyr3)
   Phenylpyruvate + L-Tyrosine ⇌ 3-(4-Hydroxyphenyl)pyruvate + L-Phenylalanine  (cytosol)
   Genes: k141_51_67

42. Aromatic amino acid aminotransferase tyrosine (aratyr4)
   Indolepyruvate + L-Tyrosine ⇌ 3-(4-Hydroxyphenyl)pyruvate + L-Tryptophan  (cytosol)
   Genes: k141_51_67

43. L-phenylalanine oxidoreductase (decarboxylating) (PHEOR)
   O2 + L-Phenylalanine → CO2 + H2O + 2 Phenylacetamide  (cytosol)

44. Amidase (AMID2_1)
   H2O + 2 Phenylacetamide → H+ + Ammonia + Phenylacetic acid  (cytosol)
   Genes: k141_0_160

Genes: k141_61_81, k141_0_40, k141_0_41, k141_16_16, k141_25_46, k141_25_47, k141_0_160, k141_40_9, k141_41_35, k141_9_6, k141_54_52, k141_67_43, k141_37_45, k141_37_50, k141_25_21, k141_59_52, k141_45_11, k141_75_5, k141_45_32, k141_2_35, k141_16_33, k141_38_31, k141_41_12, k141_41_13, k141_78_2, k141_21_7, k141_3_46, k141_3_47, k141_51_67